MEintmetabat1719Balanced (celawson87/reverseEcology): Fructooligosaccharides(FOS) and Raffinose Utilization|Melibiose Utilization|Galactosylceramide and Sulfatide metabolism
Organism: an organism or community that the file does not name
4 reactions and 1 gene.

- H2O + Manninotriose => Galactose + Melibiose in the cytoplasm. rxn03838 (EC 3.2.1.22), encoded by kb|g.236100.CDS.1235.
- H2O + Melibiose <=> D-Glucose + Galactose in the cytoplasm. alpha-D-Glucoside glucohydrolase (EC 3.2.1.20, 3.2.1.22), encoded by kb|g.236100.CDS.1235.
- H2O + Stachyose => Galactose + Melitose in the cytoplasm. a-galactosidase (stachyose) (EC 3.2.1.22), encoded by kb|g.236100.CDS.1235.
- H2O + Melitose => Galactose + Sucrose in the cytoplasm. Raffinose galactohydrolase (EC 3.2.1.22), encoded by kb|g.236100.CDS.1235.